L-glutamate degradation XI (reductive Stickland reaction) in an organism or community that the file does not name
Subsystem of IAI1 (AuReMe/MeneVal), a genome-scale metabolic model of an organism or community that the file does not name. It holds 3 reactions and 5 genes.

1. L-Glutamate:NAD+ oxidoreductase (deaminating)
   L-glutamate + NAD+ + H2O <-> 2-oxoglutarate + ammonium + NADH + H+  (cytosol)
   Genes: predicted_UTI89_C0015_vs_CU928160.2;predicted_c0018_vs_CU928160.2

2. Butanoyl-CoA:acetate CoA-transferase
   butanoyl-CoA + acetate <-> butanoate + acetyl-CoA  (cytosol)
   Genes: (ECIAI1_1490) or (ECIAI1_1491) or (ECIAI1_1747)

3. putative 2-hydroxyglutaryl-CoA dehydratase (hgdB-like)
   (R)-2-hydroxyglutaryl-CoA -> H2O + (E)-glutaconyl-CoA  (cytosol)
   Genes: ECIAI1_4553